One subsystem of halo_keggmodel_40 (Halo-GEM), a genome-scale metabolic model of an organism that the file does not name: 9 reactions and 13 genes.

1. ATP:glycerol 3-phosphotransferase, EC 2.7.1.30
   ATP + Glycerol ⇌ ADP + sn-Glycerol 3-phosphate  (system)
   Genes: g0173
   Note: Included by getKEGGModelFromOrganism (using HMMs)

2. acyl-CoA:sn-glycerol-3-phosphate 1-O-acyltransferase, EC 2.3.1.15
   Acyl-CoA + sn-Glycerol 3-phosphate ⇌ CoA + 1-Acyl-sn-glycerol 3-phosphate  (system)
   Genes: g0323 or g0980
   Note: Included by getKEGGModelFromOrganism (using HMMs)

3. acyl-CoA:1-acyl-sn-glycerol-3-phosphate 2-O-acyltransferase, EC 2.3.1.51
   CoA + Phosphatidate ⇌ Acyl-CoA + 1-Acyl-sn-glycerol 3-phosphate  (system)
   Genes: g2076
   Note: Included by getKEGGModelFromOrganism (using HMMs)

4. D-Glyceraldehyde:NAD+ oxidoreductase, EC 1.2.1.3
   H2O + NAD+ + D-Glyceraldehyde ⇌ NADH + H+ + D-Glycerate  (system)
   Genes: g1006
   Note: Included by getKEGGModelFromOrganism (using HMMs)

5. ATP:(R)-glycerate 2-phosphotransferase, EC 2.7.1.165
   ATP + D-Glycerate ⇌ ADP + 2-Phospho-D-glycerate  (system)
   Genes: g1238 or g3358
   Note: Included by getKEGGModelFromOrganism (using HMMs)

6. ATP:1,2-diacylglycerol 3-phosphotransferase, EC 2.7.1.107
   ATP + 1,2-Diacyl-sn-glycerol ⇌ ADP + Phosphatidate  (system)
   Genes: g0421
   Note: Included by getKEGGModelFromOrganism (using HMMs)

7. UDP-alpha-D-glucose:1,2-diacyl-sn-glycerol 3-beta-D-glucosyltransferase, EC 2.4.1.315, 2.4.1.336
   UDP-glucose + 1,2-Diacyl-sn-glycerol ⇌ UDP + 3-D-Glucosyl-1,2-diacylglycerol  (system)
   Genes: g3867 or g1387
   Note: Included by getKEGGModelFromOrganism (using HMMs)

8. propane-1,3-diol:NAD+ 1-oxidoreductase, EC 1.1.1.202
   NADH + H+ + 3-Hydroxypropanal → NAD+ + Propane-1,3-diol  (system)
   Genes: g1556
   Note: Included by getKEGGModelFromOrganism (using HMMs)

9. UDP-alpha-D-glucose:1,2-diacyl-sn-glycerol 3-alpha-D-glucosyltransferase, EC 2.4.1.337
   UDP-glucose + 1,2-Diacyl-sn-glycerol ⇌ UDP + 1,2-Diacyl-3-alpha-D-glucosyl-sn-glycerol  (system)
   Genes: g0558 or g2180
   Note: Included by getKEGGModelFromOrganism (using HMMs)

Subsystem: Glycerolipid metabolism